One subsystem of Lactobacillus gasseri strain 505 (Tjmoutinho/Lactobacillus), a genome-scale metabolic model of Lactobacillus gasseri: 15 reactions and 1 gene.
The model file names no subsystems; reactions are grouped by the subsystem or pathway that their identifiers have in BiGG, VMH, KEGG or MetaCyc, so a group may be only a fragment of its pathway.

reaction | equation | compartment | EC | gene rule | PMID
L-Glutamate:tRNA(Glu) ligase (AMP-forming) | ATP + L-Glutamate + tRNA-Glu → PPi + AMP + H+ + L-Glutamyl-tRNA-Glu | cytosol | 6.1.1.17, 6.1.1.24 | 1596__SBML_DOT&SBML_DOT__peg_._1811 | -
protoheme ferro-lyase (protoporphyrin-forming) | Heme + 2 H+ → Protoporphyrin + Fe2+ | cytosol | 4.99.1.1 | - | -
Protoporphyrinogen-IX:oxygen oxidoreductase | 6 H2O + 2 Protoporphyrin → 3 O2 + 2 ProtoporphyrinogenIX | cytosol | 1.3.3.4 | - | -
Coproporphyrinogen:oxygen oxidoreductase(decarboxylating) | 2 H2O + 2 CO2 + ProtoporphyrinogenIX → O2 + 2 H+ + CoproporphyrinogenIII | cytosol | 1.3.3.3 | - | -
Uroporphyrinogen-III carboxy-lyase | 4 CO2 + CoproporphyrinogenIII → 4 H+ + UroporphyrinogenIII | cytosol | 4.1.1.37 | - | -
S-Adenosyl-L-methionine:uroporphyrin-III C-methyltransferase | 2 S-Adenosyl-L-methionine + UroporphyrinogenIII → 2 S-Adenosyl-homocysteine + H+ + Precorrin 2 | cytosol | 2.1.1.107 | - | -
S-Adenosyl-L-methionine:uroporphyrin-III C-methyltransferase | NAD + Precorrin 2 → NADH + 2 H+ + Sirohydrochlorin | cytosol | 1.3.1.76 | - | -
S-Adenosyl-L-methionine:uroporphyrin-III C-methyltransferase | Sirohydrochlorin + Fe2+ → 2 H+ + Siroheme | cytosol | 4.99.1.4 | - | -
Nicotinate-nucleotide:dimethylbenzimidazole phospho-D-ribosyltransferase | Nicotinate ribonucleotide + Dimethylbenzimidazole → H+ + Niacin + alpha-Ribazole 5'-phosphate | cytosol | 2.4.2.21 | - | -
alpha-ribazole 5-phosphate phosphatase | H2O + alpha-Ribazole 5'-phosphate → Phosphate + alpha-Ribazole | cytosol | 3.1.3.73 | - | -
Adenosylcobalamin 5'-phosphate synthase | alpha-Ribazole + Adenosylcobinamide-GDP → H+ + GMP + Calomide | cytosol | 2.7.8.26 | - | -
ATP:cobinamide Cobeta-adenosyltransferase | ATP + H+ + Cobinamide → Triphosphate + Adenosyl cobinamide | cytosol | 2.5.1.17 | - | -
Adenosyl cobinamide kinase | ATP + Adenosyl cobinamide → ADP + H+ + Adenosyl cobinamide phosphate | cytosol | 2.7.1.156 | - | -
Adenosyl cobinamide phosphate guanyltransferase | GTP + Adenosyl cobinamide phosphate → PPi + H+ + Adenosylcobinamide-GDP | cytosol | 2.7.7.62 | - | -
Fe(II):oxygen oxidoreductase | 2 H2O + 4 fe3 → O2 + 4 H+ + 4 Fe2+ | cytosol | 1.16.3.1 | - | -

Subsystem: Porphyrin and chlorophyll metabolism